Lactobacillus iners UPII 143-D (Tjmoutinho/Lactobacillus): Nicotinate and nicotinamide metabolism
Organism: Lactobacillus iners
8 reactions and 7 genes.
The model file names no subsystems; reactions are grouped by the subsystem or pathway that their identifiers have in BiGG, VMH, KEGG or MetaCyc, so a group may be only a fragment of its pathway.

- H2O + Nicotinamide => NH3 + Niacin in the cytosol. Nicotinamide amidohydrolase (EC 3.5.1.19, 3.5.1.4), encoded by 928327_._3_._peg_._55.
- PPi + Nicotinate ribonucleotide <=> PRPP + Niacin in the cytosol. Nicotinate D-ribonucleotide:diphosphate phosphoribosyltransferase (EC 2.4.2.11), encoded by 928327_._3_._peg_._131.
- H+ + PRPP + Quinolinate => CO2 + PPi + Nicotinate ribonucleotide in the cytosol. Nicotinate-nucleotide:pyrophosphate phosphoribosyltransferase (carboxylating) (EC 2.4.2.19), encoded by 928327_._3_._peg_._1159.
- ATP + Nicotinate ribonucleotide <=> PPi + Deamido-NAD in the cytosol. ATP:nicotinamide-nucleotide adenylyltransferase (EC 2.7.7.1, 2.7.7.18), encoded by 928327_._3_._peg_._875 or 928327_._3_._peg_._875.
- ATP + NH3 + Deamido-NAD => NAD + PPi + AMP + 2 H+ in the cytosol. deamido-NAD+:ammonia ligase (AMP-forming) (EC 6.3.1.5, 6.3.5.1), encoded by 928327_._3_._peg_._130.
- ATP + N-Ribosylnicotinamide <=> ADP + H+ + Nicotinamide ribonucleotide in the cytosol. ATP:N-ribosylnicotinamide 5'-phosphotransferase (EC 2.7.1.22), encoded by 928327_._3_._peg_._1184.
- ATP + Nicotinamide ribonucleotide <=> NAD + PPi in the cytosol. ATP:nicotinamide-nucleotide adenylyltransferase (EC 2.7.7.1, 2.7.7.18), encoded by 928327_._3_._peg_._875.
- ATP + NAD <=> NADP + ADP + H+ in the cytosol. ATP:NAD+ 2'-phosphotransferase (EC 2.7.1.23), encoded by 928327_._3_._peg_._200.